One subsystem of SRR9205558.asm1 (Gibbons-Lab/2021_microbiome_course_data), a genome-scale metabolic model of an organism or community that the file does not name: 4 reactions and 1 gene.
The model file names no subsystems; reactions are grouped by the subsystem or pathway that their identifiers have in BiGG, VMH, KEGG or MetaCyc, so a group may be only a fragment of its pathway.

reaction | equation | compartment | EC | gene rule | PMID
Hydroxymethylglutaryl CoA reductase | CoA + R Mevalonate + 2 NADP+ ⇌ 2 H+ + Hydroxymethylglutaryl CoA + 2 NADPH | cytosol | 1.1.1.34 | - | -
Mevalonate kinase  atp | ATP + R Mevalonate → R 5 Phosphomevalonate + ADP + H+ | cytosol | 2.7.1.36 | k141_41_24 | -
Phosphomevalonate kinase | R 5 Phosphomevalonate + ATP → R 5 Diphosphomevalonate + ADP | cytosol | 2.7.4.2 | - | -
Diphosphomevalonate decarboxylase | R 5 Diphosphomevalonate + ATP → ADP + CO2 + Isopentenyl diphosphate + Phosphate | cytosol | 4.1.1.33 | - | -

Subsystem: Sterol Biosynthesis